BiGGr 562_63049: Purine and Pyrimidine Biosynthesis
Organism: Escherichia coli (genome 562.63049)
26 reactions and 21 genes.
The model file names no subsystems; reactions are grouped by the subsystem or pathway that their identifiers have in BiGG, VMH, KEGG or MetaCyc, so a group may be only a fragment of its pathway.

1. dihydroorotase (DHORTS), EC 3.5.2.3
   (S)-dihydroorotate + water <=> N-carbamoyl-L-aspartate(2-) + hydron  (cytosol)
   Genes: FCEPGJIK_03703

2. orotidine-5'-phosphate decarboxylase (OMPDC), EC 4.1.1.23
   hydron + orotidine 5'-phosphate(3-) => carbon dioxide + uridine 5'-monophosphate(2-)  (cytosol)
   Genes: FCEPGJIK_03912

3. GMP reductase (GMPR), EC 1.7.1.7
   guanosine 5'-monophosphate(2-) + 2 hydron + NADPH(4-) => IMP(2-) + NADP(3-) + ammonium  (cytosol)
   Genes: FCEPGJIK_00964

4. IMP cyclohydrolase (IMPC), EC 2.1.2.3, 3.5.4.10
   water + IMP(2-) <=> 5-formamido-1-(5-phospho-D-ribosyl)imidazole-4-carboxamide(2-)  (cytosol)
   Genes: FCEPGJIK_01486

5. phosphoribosylaminoimidazolecarboxamide formyltransferase (AICART), EC 2.1.2.3
   (6R)-10-formyltetrahydrofolate(2-) + 5-amino-1-(5-phospho-D-ribosyl)imidazole-4-carboxamide(2-) <=> 5-formamido-1-(5-phospho-D-ribosyl)imidazole-4-carboxamide(2-) + (6S)-5,6,7,8-tetrahydrofolate(2-)  (cytosol)
   Genes: FCEPGJIK_01486

6. phosphoribosylglycinamide formyltransferase (GARFT), EC 2.1.2.2
   (6R)-10-formyltetrahydrofolate(2-) + N(1)-(5-phospho-beta-D-ribosyl)glycinamide(1-) <=> N(2)-formyl-N(1)-(5-phospho-beta-D-ribosyl)glycinamide(2-) + hydron + (6S)-5,6,7,8-tetrahydrofolate(2-)  (cytosol)
   Genes: FCEPGJIK_03144

7. phosphoribosylformylglycinamidine synthase (PRFGS), EC 6.3.5.3
   ATP(4-) + N(2)-formyl-N(1)-(5-phospho-beta-D-ribosyl)glycinamide(2-) + L-glutamine + water => ADP(3-) + 2-formamido-N(1)-(5-O-phosphonato-beta-D-ribosyl)acetamidine + L-glutamate(1-) + hydron + hydrogenphosphate  (cytosol)
   Genes: FCEPGJIK_03083

8. phosphoribosylglycinamide synthase (PRAGSr), EC 6.3.4.13
   ATP(4-) + glycine + 5-phospho-beta-D-ribosylaminium(1-) <=> ADP(3-) + N(1)-(5-phospho-beta-D-ribosyl)glycinamide(1-) + hydron + hydrogenphosphate  (cytosol)
   Genes: FCEPGJIK_01487

9. GAR transformylase-T (GART), EC 2.1.2, 2.1.2.-
   ATP(4-) + formate + N(1)-(5-phospho-beta-D-ribosyl)glycinamide(1-) => ADP(3-) + N(2)-formyl-N(1)-(5-phospho-beta-D-ribosyl)glycinamide(2-) + hydron + hydrogenphosphate  (cytosol)
   Genes: FCEPGJIK_04407

10. IMP dehydrogenase (IMPD), EC 1.1.1.205
   water + IMP(2-) + NAD(1-) => hydron + NADH(2-) + 5'-xanthylate(2-)  (cytosol)
   Genes: FCEPGJIK_03135

11. GMP synthase (GMPS2), EC 6.3.5.2
   ATP(4-) + L-glutamine + water + 5'-xanthylate(2-) => adenosine 5'-monophosphate(2-) + L-glutamate(1-) + guanosine 5'-monophosphate(2-) + 2 hydron + diphosphate(3-)  (cytosol)
   Genes: FCEPGJIK_03136

12. adenylsuccinate lyase (ADSL1r), EC 4.3.2.2
   N(6)-(1,2-dicarboxylatoethyl)-AMP(4-) <=> adenosine 5'-monophosphate(2-) + fumarate(2-)  (cytosol)
   Genes: FCEPGJIK_03773

13. adenylosuccinate lyase (ADSL2r), EC 4.3.2.2
   SAICAR(4-) <=> 5-amino-1-(5-phospho-D-ribosyl)imidazole-4-carboxamide(2-) + fumarate(2-)  (cytosol)
   Genes: FCEPGJIK_03773

14. Fumarate dependent DHORD (DHORDfum), EC 1.3.98.1
   (S)-dihydroorotate + fumarate(2-) => orotate + succinate(2-)  (cytosol)

15. orotate phosphoribosyltransferase (ORPT), EC 2.4.2.10
   orotidine 5'-phosphate(3-) + diphosphate(3-) <=> orotate + 5-O-phosphonato-alpha-D-ribofuranosyl diphosphate(5-)  (cytosol)
   Genes: FCEPGJIK_01943

16. glutamine phosphoribosyldiphosphate amidotransferase (GLUPRT), EC 2.4.2.14
   L-glutamine + water + 5-O-phosphonato-alpha-D-ribofuranosyl diphosphate(5-) => L-glutamate(1-) + diphosphate(3-) + 5-phospho-beta-D-ribosylaminium(1-)  (cytosol)
   Genes: FCEPGJIK_03346

17. GMP synthase (GMPS), EC 6.3.5.2
   ATP(4-) + ammonium + 5'-xanthylate(2-) => adenosine 5'-monophosphate(2-) + guanosine 5'-monophosphate(2-) + 2 hydron + diphosphate(3-)  (cytosol)
   Genes: FCEPGJIK_03136

18. adenylosuccinate synthase (ADSS), EC 6.3.4.4
   L-aspartate(1-) + GTP(4-) + IMP(2-) => N(6)-(1,2-dicarboxylatoethyl)-AMP(4-) + GDP(3-) + 2 hydron + hydrogenphosphate  (cytosol)
   Genes: FCEPGJIK_01274

19. dihydroorotic acid (menaquinone-8) (DHORD5)
   (S)-dihydroorotate + menaquinone-8 => menaquinol-8 + orotate  (cytosol)
   Genes: FCEPGJIK_03599

20. phosphoribosylaminoimidazole carboxylase (mutase rxn) (AIRC3), EC 5.4.99.18
   5-amino-1-(5-phosphonato-D-ribosyl)imidazole-4-carboxylate <=> 5-carboxylatoamino-1-(5-O-phosphonato-D-ribosyl)imidazole(3-)  (cytosol)
   Genes: FCEPGJIK_00568

21. dihydoorotic acid dehydrogenase (quinone8) (DHORD2)
   (S)-dihydroorotate + ubiquinone-8 => orotate + ubiquinol-8  (cytosol)
   Genes: FCEPGJIK_03599

22. CTP synthase (glutamine) (CTPS2), EC 6.3.4.2
   ATP(4-) + L-glutamine + water + UTP(4-) => ADP(3-) + CTP(4-) + L-glutamate(1-) + 2 hydron + hydrogenphosphate  (cytosol)
   Genes: FCEPGJIK_02866

23. phosphoribosylaminoimidazolesuccinocarboxamide synthase (PRASCSi), EC 6.3.2.6
   5-amino-1-(5-phosphonato-D-ribosyl)imidazole-4-carboxylate + L-aspartate(1-) + ATP(4-) => SAICAR(4-) + ADP(3-) + hydron + hydrogenphosphate  (cytosol)
   Genes: FCEPGJIK_03169

24. yUMP synthetase (YUMPS)
   D-ribofuranose 5-phosphate(2-) + uracil <=> water + pseudouridine 5'-phosphate(2-)  (cytosol)
   Genes: FCEPGJIK_03498

25. pseudouridine kinase (PSURIK)
   ATP(4-) + pseudouridine => ADP(3-) + hydron + pseudouridine 5'-phosphate(2-)  (cytosol)
   Genes: FCEPGJIK_03497

26. Purine Nucleoside Phorphoramidase (PNSPA)
   N(epsilon)-(5'-guanylyl)-N(alpha)-acetyl-L-lysine methyl ester(1-) + water => guanosine 5'-monophosphate(2-) + N(alpha)-acetyl-L-lysine methyl ester(1+)  (cytosol)
   Genes: FCEPGJIK_03745

Genes: FCEPGJIK_03703, FCEPGJIK_03912, FCEPGJIK_03599, FCEPGJIK_01943, FCEPGJIK_01486, FCEPGJIK_03135, FCEPGJIK_00568, FCEPGJIK_03773, FCEPGJIK_02866, FCEPGJIK_01274, FCEPGJIK_03136, FCEPGJIK_04407, FCEPGJIK_03346, FCEPGJIK_00964, FCEPGJIK_03144, FCEPGJIK_01487, FCEPGJIK_03083, FCEPGJIK_03169, FCEPGJIK_03498, FCEPGJIK_03497, FCEPGJIK_03745